Organism: Homo sapiens
Category: Metabolite Pathway / Metabolic

Description:
A triglyceride (TG, triacylglycerol, TAG, or triacylglyceride) is an ester derived from glycerol and three fatty acids. Triglycerides are the main constituents of body fat in humans and other animals, as well as vegetable fat. They are also present in the blood to enable the bidirectional transference of adipose fat and blood glucose from the liver, and are a major component of human skin oils. (Wikipedia) De novo biosynthesis of triglycerides is also known as the phosphatidic acid pathway, and it is mainly associated with the liver and adipose tissue. All membrane-localized enzymes are coloured dark green in the image. First, dihydroxyacetone phosphate (or glycerone phosphate) from glycolysis is used by the cytosolic enzyme glycerol-3-phosphate dehydrogenase [NAD(+)] to synthesize sn-glycerol 3-phosphate. Second, the mitochondrial outer membrane enzyme glycerol-3-phosphate acyltransferase esterifies an acyl-group to the sn-1 position of sn-glycerol 3-phosphate to form 1-acyl-sn-glycerol 3-phosphate (lysophosphatidic acid or LPA). The next three steps are localized to the endoplasmic reticulum membrane. The enzyme 1-acyl-sn-glycerol-3-phosphate acyltransferase converts LPA into phosphatidic acid (1,2-diacyl-sn-glycerol 3-phosphate) by esterifying an acyl-group to the sn-2 position of the glycerol backbone. Next, magnesium-dependent phosphatidate phosphatase catalyzes the conversion of phosphatidic acid into diacylglycerol. Last, the enzyme diacylglycerol O-acyltransferase synthesizes triacylglycerol from diacylglycerol and a fatty acyl-CoA.

Reactions:
1. NADH + Dihydroxyacetone phosphate + Hydrogen Ion => NAD + Glycerol 3-phosphate; enzyme: Glycerol-3-phosphate dehydrogenase [NAD(+)], cytoplasmic (GPD1)
2. Oleoyl-CoA + Glycerol 3-phosphate => Coenzyme A + LPA(18:1(9Z)/0:0); enzyme: Glycerol-3-phosphate acyltransferase 1, mitochondrial (GPAM)
3. LPA(18:1(9Z)/0:0) + gamma-Linolenoyl-CoA => Coenzyme A + PA(18:1(9Z)/18:3(6Z,9Z,12Z)); enzyme: 1-acyl-sn-glycerol-3-phosphate acyltransferase alpha (AGPAT1)
4. Water + PA(18:1(9Z)/18:3(6Z,9Z,12Z)) => DG(18:1(9Z)/18:3(6Z,9Z,12Z)/0:0) + Phosphate; enzyme: Phosphatidate phosphatase LPIN1 (LPIN1)
5. Oleoyl-CoA + DG(18:1(9Z)/18:3(6Z,9Z,12Z)/0:0) => Coenzyme A + TG(18:1(9Z)/18:3(6Z,9Z,12Z)/18:1(9Z)); enzyme: Diacylglycerol O-acyltransferase 1 (DGAT1)

Linked pathways:
Glycolysis via Dihydroxyacetone phosphate

Proteins:
Glycerol-3-phosphate acyltransferase 1, mitochondrial (GPAM, Q9HCL2); Glycerol-3-phosphate dehydrogenase [NAD(+)], cytoplasmic (GPD1, P21695); 1-acyl-sn-glycerol-3-phosphate acyltransferase alpha (AGPAT1, Q99943); Diacylglycerol O-acyltransferase 1 (DGAT1, O75907); Phosphatidate phosphatase LPIN1 (LPIN1, Q14693)

Metabolites:
Coenzyme A; DG(18:1(9Z)/18:3(6Z,9Z,12Z)/0:0); Dihydroxyacetone phosphate; Glycerol 3-phosphate; Hydrogen Ion; LPA(18:1(9Z)/0:0); NAD; NADH; Oleoyl-CoA; PA(18:1(9Z)/18:3(6Z,9Z,12Z)); Phosphate; TG(18:1(9Z)/18:3(6Z,9Z,12Z)/18:1(9Z)); Water; gamma-Linolenoyl-CoA

References:
PMID 18238778, PMID 21873652, PMID 16214399, PMID 8944226, PMID 24549054, PMID 7772607, PMID 14702039, PMID 17974005

Pathway: De Novo Triacylglycerol Biosynthesis TG(18:1(9Z)/18:3(6Z,9Z,12Z)/18:1(9Z)) (SMP0022380, PW023255)